Riboflavin metabolism in Loigolactobacillus bifermentans DSM 20003
Subsystem of Lactobacillus bifermentans DSM 20003 (Tjmoutinho/Lactobacillus), a genome-scale metabolic model of Loigolactobacillus bifermentans DSM 20003. It holds 8 reactions and 6 genes.
The model file names no subsystems; reactions are grouped by the subsystem or pathway that their identifiers have in BiGG, VMH, KEGG or MetaCyc, so a group may be only a fragment of its pathway.

1. D-ribulose 5-phosphate formate-lyase (L-3,4-dihydroxybutan-2-one 4-phosphate-forming) (rxn05040_c), EC 4.1.99.12
   D-Ribulose5-phosphate => Formate + H+ + 3-4-dihydroxy-2-butanone4-phosphate  (cytosol)
   Genes: 1423726_._3_._peg_._3016 and 1423726_._3_._peg_._3016

2. 5-amino-6-(D-ribitylamino)uracil butanedionetransferase (rxn03080_c), EC 2.5.1.78
   4--1-D-Ribitylamino-5-aminouracil + 3-4-dihydroxy-2-butanone4-phosphate <=> 2 H2O + Phosphate + H+ + 6-7-Dimethyl-8--1-D-ribityllumazine  (cytosol)
   Genes: 1423726_._3_._peg_._3015

3. 6,7-Dimethyl-8-(1-D-ribityl)lumazine:6,7-dimethyl-8-(1-D-ribityl)lumazine 2,3-butanediyltransferase (rxn00048_c), EC 2.5.1.9
   H+ + 2 6-7-Dimethyl-8--1-D-ribityllumazine => Riboflavin + 4--1-D-Ribitylamino-5-aminouracil  (cytosol)
   Genes: 1423726_._3_._peg_._3017

4. ATP:riboflavin 5'-phosphotransferase (rxn00392_c), EC 2.7.1.26
   ATP + Riboflavin <=> ADP + FMN + H+  (cytosol)
   Genes: 1423726_._3_._peg_._769 and 1423726_._3_._peg_._769

5. ATP:FMN adenylyltransferase (rxn00122_c), EC 2.7.7.2
   ATP + FMN => PPi + FAD  (cytosol)
   Genes: 1423726_._3_._peg_._769 and 1423726_._3_._peg_._769

6. GTP 7,8-8,9-dihydrolase (diphosphate-forming) (rxn00300_c), EC 3.5.4.25
   3 H2O + GTP => PPi + Formate + 3 H+ + 2,5-Diamino-6-(5'-phosphoribosylamino)-4-pyrimidineone  (cytosol)
   Genes: 1423726_._3_._peg_._3016

7. 2,5-Diamino-6-hydroxy-4-(5-phosphoribosylamino)-pyrimidine 2-aminohydrolase (rxn02475_c), EC 3.5.4.26
   H2O + H+ + 2,5-Diamino-6-(5'-phosphoribosylamino)-4-pyrimidineone => NH3 + 5-Amino-6--5-phosphoribosylaminouracil  (cytosol)
   Genes: (1423726_._3_._peg_._3018 and 1423726_._3_._peg_._3018) or 1423726_._3_._peg_._454

8. 5-amino-6-(5-phosphoribitylamino)uracil:NADP+ 1'-oxidoreductase (rxn02474_c), EC 1.1.1.193
   NADP + 5-Amino-6--5-phosphoribitylaminouracil <=> NADPH + H+ + 5-Amino-6--5-phosphoribosylaminouracil  (cytosol)
   Genes: 1423726_._3_._peg_._3018 or 1423726_._3_._peg_._3018

Genes: 1423726_._3_._peg_._3016, 1423726_._3_._peg_._769, 1423726_._3_._peg_._3015, 1423726_._3_._peg_._3017, 1423726_._3_._peg_._3018, 1423726_._3_._peg_._454